Carnobacterium_maltaromaticum_A39_bc83_testmultiplegenomes (TheMEMOLab/SalmonMicrobialGenomeAtlas_SMGA): Glyoxylate and dicarboxylate metabolism
Organism: Carnobacterium maltaromaticum
4 reactions and 4 genes.
The model file names no subsystems; reactions are grouped by the subsystem or pathway that their identifiers have in BiGG, VMH, KEGG or MetaCyc, so a group may be only a fragment of its pathway.

- 2 H2O + O2 => 2 Hydrogen peroxide in the cytosol. hydrogen peroxide hydrogen peroxide oxidoreductase (EC 1.11.1.21, 1.11.1.6), encoded by Carnobacterium_maltaromaticum_A39_bc83__testmultiplegenomes.RAST.CDS.3632 or Carnobacterium_maltaromaticum_A39_bc83__testmultiplegenomes.RAST.CDS.3633.
- H2O + 2-Phosphoglycolate => Phosphate + Glycolate in the cytosol. 2 Phosphoglycolate phosphohydrolase (EC 3.1.3.18), encoded by Carnobacterium_maltaromaticum_A39_bc83__testmultiplegenomes.RAST.CDS.347.
- NAD+ + glyc_R <=> H+ + NADH + 2-Hydroxy-3-oxopropanoate in the cytosol. Glycerate NAD plus oxidoreductase (EC 1.1.1.60), encoded by Carnobacterium_maltaromaticum_A39_bc83__testmultiplegenomes.RAST.CDS.2650.
- NADP+ + glyc_R <=> H+ + NADPH + 2-Hydroxy-3-oxopropanoate in the cytosol. Glycerate NADP plus oxidoreductase (EC 1.1.1.60), encoded by Carnobacterium_maltaromaticum_A39_bc83__testmultiplegenomes.RAST.CDS.2650.

Genes: Carnobacterium_maltaromaticum_A39_bc83__testmultiplegenomes.RAST.CDS.3632, Carnobacterium_maltaromaticum_A39_bc83__testmultiplegenomes.RAST.CDS.3633, Carnobacterium_maltaromaticum_A39_bc83__testmultiplegenomes.RAST.CDS.347, Carnobacterium_maltaromaticum_A39_bc83__testmultiplegenomes.RAST.CDS.2650